Glycine, serine and threonine metabolism in Levilactobacillus koreensis JCM 16448
Subsystem of Lactobacillus koreensis JCM 16448 (Tjmoutinho/Lactobacillus), a genome-scale metabolic model of Levilactobacillus koreensis JCM 16448. It holds 13 reactions and 15 genes.
The model file names no subsystems; reactions are grouped by the subsystem or pathway that their identifiers have in BiGG, VMH, KEGG or MetaCyc, so a group may be only a fragment of its pathway.

1. ATP:L-aspartate 4-phosphotransferase (rxn00337_c), EC 2.7.2.4
   ATP + L-Aspartate ⇌ ADP + 4-Phospho-L-aspartate  (cytosol)
   Genes: 1423819_._3_._peg_._1189

2. L-Aspartate-4-semialdehyde:NADP+ oxidoreductase (phosphorylating) (rxn01643_c), EC 1.2.1.11
   NADPH + H+ + 4-Phospho-L-aspartate → NADP + Phosphate + L-Aspartate4-semialdehyde  (cytosol)
   Genes: 1423819_._3_._peg_._1196 or 1423819_._3_._peg_._1196

3. ATP:(R)-glycerate 3-phosphotransferase (rxn01102_c), EC 2.7.1.31
   ATP + Glycerate ⇌ ADP + H+ + 3-Phosphoglycerate  (cytosol)
   Genes: 1423819_._3_._peg_._516

4. D-Glycerate:NADP+ 2-oxidoreductase (rxn01013_c), EC 1.1.1.79, 1.1.1.81
   NADP + Glycerate ⇌ NADPH + H+ + Hydroxypyruvate  (cytosol)
   Genes: (1423819_._3_._peg_._183 or 1423819_._3_._peg_._614) or (1423819_._3_._peg_._183 or 1423819_._3_._peg_._614)

5. D-Glycerate:NAD+ 2-oxidoreductase (rxn01011_c), EC 1.1.1.26, 1.1.1.29, 1.1.1.81
   NAD + Glycerate ⇌ NADH + H+ + Hydroxypyruvate  (cytosol)
   Genes: (1423819_._3_._peg_._183 or 1423819_._3_._peg_._614) or (1423819_._3_._peg_._183 or 1423819_._3_._peg_._614) or (1423819_._3_._peg_._183 or 1423819_._3_._peg_._614)

6. ATP:L-homoserine O-phosphotransferase (rxn01300_c), EC 2.7.1.39
   ATP + L-Homoserine ⇌ ADP + H+ + O-Phospho-L-homoserine  (cytosol)
   Genes: 1423819_._3_._peg_._1064

7. rxn12191 (rxn12191_c), EC 1.1.1.-, 1.1.1.1
   NADP + Choline ⇌ NADPH + H+ + Betaine aldehyde  (cytosol)
   Genes: 1423819_._3_._peg_._149 or 1423819_._3_._peg_._2541 or 1423819_._3_._peg_._4 or 1423819_._3_._peg_._41 or 1423819_._3_._peg_._794

8. choline dehydrogenase (rxn10770_c), EC 1.1.1.1
   NAD + Choline ⇌ NADH + H+ + Betaine aldehyde  (cytosol)
   Genes: 1423819_._3_._peg_._149 or 1423819_._3_._peg_._2541 or 1423819_._3_._peg_._4 or 1423819_._3_._peg_._41 or 1423819_._3_._peg_._794

9. S-Adenosyl-L-methionine:glycine N-methyltransferase (rxn00270_c), EC 2.1.1.156, 2.1.1.162, 2.1.1.20
   S-Adenosyl-homocysteine + H+ + Sarcosine → S-Adenosyl-L-methionine + Glycine  (cytosol)

10. 5,10-Methylenetetrahydrofolate:glycine hydroxymethyltransferase (rxn00692_c), EC 2.1.2.1
   H2O + Glycine + 5-10-Methylenetetrahydrofolate ⇌ L-Serine + Tetrahydrofolate  (cytosol)
   Genes: 1423819_._3_._peg_._394

11. L-serine ammonia-lyase (rxn00165_c), EC 4.2.1.13, 4.3.1.17, 4.3.1.19
   L-Serine → NH3 + Pyruvate  (cytosol)
   Genes: 1423819_._3_._peg_._2187 and 1423819_._3_._peg_._2188

12. L-Arginine:glycine amidinotransferase (rxn00404_c), EC 2.1.4.1
   Glycine + L-Arginine ⇌ Ornithine + Glycocyamine  (cytosol)
   Genes: 1423819_._3_._peg_._2457

13. Trimethylaminoacetate:L-homosysteine S-methyltransferase (rxn02028_c), EC 2.1.1.5
   Homocysteine + BET → L-Methionine + Dimethylglycine  (cytosol)